Thiamine metabolism in Lactobacillus sp. HMSC068B07
Subsystem of Lactobacillus sp. HMSC068B07 (Tjmoutinho/Lactobacillus), a genome-scale metabolic model of Lactobacillus sp. HMSC068B07. It holds 7 reactions and 8 genes.
The model file names no subsystems; reactions are grouped by the subsystem or pathway that their identifiers have in BiGG, VMH, KEGG or MetaCyc, so a group may be only a fragment of its pathway.

reaction | equation | compartment | EC | gene rule | PMID
ATP:thiamine diphosphotransferase | ATP + Thiamin <-> AMP + TPP + H+ | cytosol | 2.7.6.2 | 1715120_._3_._peg_._729 | -
ATP:thiamin-phosphate phosphotransferase | ATP + H+ + Thiamine phosphate <-> ADP + TPP | cytosol | 2.7.4.16 | 1715120_._3_._peg_._2989 | -
Thiamin hydrolase | H2O + Thiamin -> H+ + Toxopyrimidine + 4-Methyl-5--2-hydroxyethyl-thiazole | cytosol | 3.5.99.2 | 1715120_._3_._peg_._146 or 1715120_._3_._peg_._1885 | -
ATP:4-amino-5-hydroxymethyl-2-methylpyrimidine 5-phosphotransferase | ATP + Toxopyrimidine <-> ADP + H+ + 4-Amino-5-phosphomethyl-2-methylpyrimidine | cytosol | 2.7.1.49 | 1715120_._3_._peg_._142 or 1715120_._3_._peg_._2635 | -
ATP:4-amino-2-methyl-5-phosphomethylpyrimidine phosphotransferase | ATP + H+ + 4-Amino-5-phosphomethyl-2-methylpyrimidine <-> ADP + 4-Amino-2-methyl-5-diphosphomethylpyrimidine | cytosol | 2.7.4.7 | 1715120_._3_._peg_._142 or 1715120_._3_._peg_._2635 | -
2-methyl-4-amino-5-hydroxymethylpyrimidine-diphosphate:4-methyl-5-(2-phosphoethyl)-thiazole 2-methyl-4-aminopyridine-5-methenyltransferase | 4-Methyl-5--2-phosphoethyl-thiazole + 4-Amino-2-methyl-5-diphosphomethylpyrimidine <-> PPi + Thiamine phosphate | cytosol | 2.5.1.3 | 1715120_._3_._peg_._143 | -
ATP:4-methyl-5-(2-hydroxyethyl)-thiazole 2-phosphotransferase | ATP + 4-Methyl-5--2-hydroxyethyl-thiazole <-> ADP + H+ + 4-Methyl-5--2-phosphoethyl-thiazole | cytosol | 2.7.1.50 | 1715120_._3_._peg_._144 | -